iCBI676_SEED_model (TrinhLab/ctherm-gem): Methionine Metabolism
Organism: an organism or community that the file does not name
12 reactions and 13 genes.
The model file names no subsystems; reactions are grouped by the subsystem or pathway that their identifiers have in BiGG, VMH, KEGG or MetaCyc, so a group may be only a fragment of its pathway.

- S-Adenosyl-homocysteine + H2O → Adenosine + Homocysteine in the cytosol_0. S Adenosyl L homocysteine hydrolase (EC 3.3.1.1), encoded by CLO1313_RS05380_CDS_1.
- 5-Methyltetrahydrofolate + Homocysteine → Tetrahydrofolate + L-Methionine in the cytosol_0. 5 Methyltetrahydrofolate L homocysteine S methyltransferase (EC 2.1.1.13), encoded by CLO1313_RS08015_CDS_1 or CLO1313_RS08010_CDS_1 or CLO1313_RS07985_CDS_1 or CLO1313_RS07980_CDS_1 or CLO1313_RS01885_CDS_1.
- L-Methionine + ATP + H2O → H+ + Phosphate + S-Adenosyl-L-methionine + PPi in the cytosol_0. ATP L methionine S adenosyltransferase (EC 2.5.1.6), encoded by CLO1313_RS14860_CDS_1.
- 5-Methyltetrahydropteroyltri-L-glutamate + Homocysteine → L-Methionine + Tetrahydropteroyltri-L-glutamate in the cytosol_0. 5 Methyltetrahydropteroyltri L glutamate L homocysteine S methyltransferase (EC 2.1.1.14), encoded by CLO1313_RS07980_CDS_1.
- Succinyl-CoA + L-Homoserine → O-Succinyl-L-homoserine + CoA in the cytosol_0. Succinyl CoA L homoserine O succinyltransferase (EC 2.3.1.46), encoded by CLO1313_RS12860_CDS_1.
- H2S + O-Succinyl-L-homoserine → Homocysteine + Succinate in the cytosol_0. O4 succinyl L homoserine hydrogen sulfide S 3 amino 3 carboxypropyltransferase (EC 2.5.1.-, 2.5.1.48), encoded by CLO1313_RS11800_CDS_1 or CLO1313_RS01965_CDS_1.
- H+ + Succinate + Cystathionine → O-Succinyl-L-homoserine + L-Cysteine in the cytosol_0. R02508 (EC 2.5.1.48), encoded by CLO1313_RS11800_CDS_1 or CLO1313_RS01965_CDS_1.
- O-Acetyl-L-homoserine + L-Cysteine → H+ + Acetate + Cystathionine in the cytosol_0. O Acetyl L homoserine succinate lyase adding cysteine (EC 2.5.1.48), encoded by CLO1313_RS11800_CDS_1 or CLO1313_RS01965_CDS_1.
- H2O + Cystathionine → NH3 + 2-Oxobutyrate + L-Cysteine in the cytosol_0. L cystathionine cysteine lyase deaminating 2 oxobutanoate forming (EC 4.4.1.1), encoded by CLO1313_RS11800_CDS_1 or CLO1313_RS01965_CDS_1.
- Cystathionine + H2O → NH3 + Pyruvate + Homocysteine in the cytosol_0. Cystathionine L homocysteine lyase deaminating (EC 4.4.1.8), encoded by CLO1313_RS11800_CDS_1 or CLO1313_RS01965_CDS_1 or CLO1313_RS01970_CDS_1.
- L-Homoserine + Acetyl-CoA → O-Acetyl-L-homoserine + CoA in the cytosol_0. Acetyl CoA L homoserine O acetyltransferase (EC 2.3.1.31), encoded by unknown gene.
- H2S + O-Acetyl-L-homoserine → Acetate + Homocysteine in the cytosol_0. O acetyl L homoserine hydrogen sulfide S 3 amino 3 carboxypropyltransferase (EC 2.5.1.49), encoded by CLO1313_RS12845_CDS_1 or CLO1313_RS11850_CDS_1.

Genes: CLO1313_RS14860_CDS_1, CLO1313_RS05380_CDS_1, CLO1313_RS08015_CDS_1, CLO1313_RS08010_CDS_1, CLO1313_RS07985_CDS_1, CLO1313_RS07980_CDS_1, CLO1313_RS01885_CDS_1, CLO1313_RS11800_CDS_1, CLO1313_RS01965_CDS_1, CLO1313_RS01970_CDS_1, CLO1313_RS12845_CDS_1, CLO1313_RS11850_CDS_1, CLO1313_RS12860_CDS_1